Path2Models BMID000000140776: Porphyrin and chlorophyll metabolism
Organism: Lactobacillus acidophilus (strain 30SC)
3 reactions and 4 genes.
The model assigns no subsystems; reactions are grouped by the KEGG pathway of their KEGG reaction, so a group may be only a fragment of its pathway. Arrows are two-way because the pipeline did not curate directions.

reaction | equation | compartment | EC | gene rule | PMID
L-glutamate:tRNA(Glu) ligase (AMP-forming) | ATP + L-glutamate + tRNA(Glu) <=> diphosphate(3-) + AMP + L-glutamyl-tRNA(Glu) | intracellular | 6.1.1.17, 6.1.1.24 | LAC30SC_01715 or MetaCyc_GHOY_355_MONOMER | -
ATP:cob(I)alamin Co-beta-adenosyltransferase | H(+) + ATP + cob(I)alamin <=> triphosphate(4-) + adenosylcobalamin | intracellular | 2.5.1.17 | MetaCyc_GHOY_30_MONOMER | -
R05225 | 4 H(+) + 4 ADP + adenosylcobyrate + 4 L-glutamate + 4 phosphate <=> adenosylcob(III)yrinate a,c-diamide + 4 H2O + 4 ATP + 4 L-glutamine zwitterion | intracellular | 6.3.5.10 | MetaCyc_GHOY_2017_MONOMER | -